One subsystem of 1496.17442.PATRIC.KEGGprot.bhi (csbl/cdifficile_diet_interactions), a genome-scale metabolic model of an organism or community that the file does not name: 13 reactions and 19 genes.
The model file names no subsystems; reactions are grouped by the subsystem or pathway that their identifiers have in BiGG, VMH, KEGG or MetaCyc, so a group may be only a fragment of its pathway.
The model names genes by KEGG entries, such as bcf:bcf_13095. These are probably homologs, not this organism's own genes.

1. Glycerophosphodiester phosphodiesterase (Glycerophosphoethanolamine), EC 3.1.4.2, 3.1.4.46
   Glycerophosphoethanolamine + H2O → Aminoethanol + H+ + Glycerol-3-phosphate  (cytosol)
   Genes: bcf:bcf_13095 or mana:MAMMFC1_04217 or cdf:CD630_14020

2. 1.1.1.8-RXN, EC 1.1.1.94
   Glycerol-3-phosphate + NAD ⇌ NADH + H+ + Glycerone-phosphate  (cytosol)
   Genes: pdc:CDIF630_02884

3. Glycerol-3-Phosphate Dehydrogenase (Nad(P)+)-(Nadp), EC 1.1.1.94
   NADP + Glycerol-3-phosphate ⇌ NADPH + H+ + Glycerone-phosphate  (cytosol)
   Genes: pdc:CDIF630_02884

4. CDPdiacylglycerol:sn-glycerol-3-phosphate 3-phosphatidyltransferase, EC 2.7.8.5
   Glycerol-3-phosphate + CDP-diacylglycerol ⇌ CMP + H+ + Phosphatidylglycerophosphate  (cytosol)
   Genes: hru:Halru_2656 or cdf:CD630_13270

5. Phosphatidylglycerophosphate phosphohydrolase, EC 3.1.3.27
   Phosphatidylglycerophosphate + H2O ⇌ Phosphate + Phosphatidylglycerol  (cytosol)
   Genes: pib:BBD41_25135

6. cardiolipin synthase, EC 2.7.8.-
   2 Phosphatidylglycerol ⇌ Glycerol + Cardiolipin  (cytosol)
   Genes: cdc:CD196_0205 or anr:Ana3638_18280 or xph:XppCFBP6546_13635 or caba:SBC2_45820 or cdf:CD630_34040

7. CTP:sn-glycerol-3-phosphate cytidylyltransferase, EC 2.7.7.39
   CTP + Glycerol-3-phosphate ⇌ PPi + CDPglycerol  (cytosol)

8. Ethanolamine Ammonia-Lyase (Acetaldehyde-Forming), EC 4.3.1.7
   Aminoethanol → NH3 + Acetaldehyde  (cytosol)
   Genes: cdc:CD196_1787 or cdf:CD630_19130 or cdf:CD630_19140

9. Phosphatidylethanolamine phosphatidohydrolase, EC 3.1.4.4
   H2O + Phosphatidylethanolamine ⇌ H+ + Aminoethanol + 1,2-diacyl-sn-glycerol 3-phosphate  (cytosol)
   Genes: dex:HWD60_04795

10. CTP:phosphatidate cytidyltransferase, EC 2.7.7.41
   CTP + 1,2-diacyl-sn-glycerol 3-phosphate ⇌ CDP-diacylglycerol + PPi  (cytosol)
   Genes: cdf:CD630_21350

11. Phosphatidylcholine phosphatidohydrolase, EC 3.1.4.4
   Lecithin + H2O ⇌ H+ + Choline + 1,2-diacyl-sn-glycerol 3-phosphate  (cytosol)
   Genes: dex:HWD60_04795

12. Sn-Glycero-3-Phosphocholine Glycerophosphohydrolase, EC 3.1.4.2, 3.1.4.46
   Glycerophosphocholine + H2O → Choline + H+ + Glycerol-3-phosphate  (cytosol)
   Genes: bcf:bcf_13095 or mana:MAMMFC1_04217 or cdf:CD630_14020

13. Phsophatidyl-L-serine carboxy-lyase, EC 4.1.1.65
   ps_BS + H+ ⇌ Phosphatidylethanolamine + CO2  (cytosol)
   Genes: lbj:LBJ_1632 or lbl:LBL_1850

Subsystem: Glycerophospholipid metabolism